Lysine degradation - Rickettsia prowazekii Rp22
KEGG pathway rpq00310
Organism: Rickettsia prowazekii Rp22 (Prokaryotes > Bacteria > Alphaproteobacteria > Rickettsia)
Projected from a reference pathway through KEGG orthologs, so not all of it need apply to this organism.
Class: Metabolism > Amino acid metabolism

Reactions
* Crotonoyl-CoA => (S)-3-Hydroxybutanoyl-CoA. (S)-3-Hydroxybutanoyl-CoA <=> Crotonoyl-CoA + H2O (R03026, EC 4.2.1.17). Catalysed by 3-hydroxyacyl-CoA dehydrogenase / enoyl-CoA hydratase / 3-hydroxybutyryl-CoA epimerase: fadB (rpr22_CDS537).
* (S)-3-Hydroxybutanoyl-CoA <=> Acetoacetyl-CoA. (S)-3-Hydroxybutanoyl-CoA + NAD+ <=> Acetoacetyl-CoA + NADH + H+ (R01975, EC 1.1.1.35). Catalysed by 3-hydroxyacyl-CoA dehydrogenase / enoyl-CoA hydratase / 3-hydroxybutyryl-CoA epimerase: fadB.
* Acetoacetyl-CoA => Acetyl-CoA. 2 Acetyl-CoA <=> CoA + Acetoacetyl-CoA (R00238, EC 2.3.1.9). Catalysed by acetyl-CoA C-acetyltransferase: paaJ (rpr22_CDS717).
* [Dihydrolipoyllysine-residue succinyltransferase] S-glutaryldihydrolipoyllysine => Glutaryl-CoA. Glutaryl-CoA + Enzyme N6-(dihydrolipoyl)lysine <=> CoA + [Dihydrolipoyllysine-residue succinyltransferase] S-glutaryldihydrolipoyllysine (R02571, EC 2.3.1.61). Catalysed by 2-oxoglutarate dehydrogenase E2 component (dihydrolipoamide succinyltransferase): sucB (rpr22_CDS171).
* Enzyme N6-(dihydrolipoyl)lysine => Enzyme N6-(lipoyl)lysine. Enzyme N6-(dihydrolipoyl)lysine + NAD+ <=> Enzyme N6-(lipoyl)lysine + NADH + H+ (R07618, EC 1.8.1.4). Catalysed by dihydrolipoyl dehydrogenase: lpdA1 (rpr22_CDS786), lpdA2 (rpr22_CDS450).
